S32_minglc_871_04-11-2021 (andreas-wagner-uzh/community-assembly-2022): Pantothenate and CoA biosynthesis
Organism: an organism or community that the file does not name
6 reactions.
The model file names no subsystems; reactions are grouped by the subsystem or pathway that their identifiers have in BiGG, VMH, KEGG or MetaCyc, so a group may be only a fragment of its pathway.

- ATP + L-Cysteine + 4-phosphopantothenate => PPi + AMP + (R)-4'-Phosphopantothenoyl-L-cysteine in the cytosol. (R)-4'-Phosphopantothenate:L-cysteine ligase, no gene assigned.
- H2O + pnto-R => ala-B + pant-R in the cytosol. Pantothenate amidohydrolase, no gene assigned.
- NAD + pant-R <=> NADH + H+ + (R)-4-Dehydropantoate in the cytosol. rxn01789, no gene assigned.
- H2O + NAD + (R)-4-Dehydropantoate <=> NADH + H+ + (R)-3,3-Dimethylmalate in the cytosol. (R)-4-dehydropantoate:NAD+ 4-oxidoreductase, no gene assigned.
- NAD + (R)-3,3-Dimethylmalate <=> NADH + CO2 + H+ + 3mob in the cytosol. (R)-3,3-Dimethylmalate:NAD+ oxidoreductase (decarboxylating), no gene assigned.
- H2O + dpcoa <=> AMP + pan4p in the cytosol. Dephospho-CoA nucleotidohydrolase, no gene assigned.